Reactions with no subsystem in Staphylococcus epidermidis RP62A
Subsystem of 176279.9 (emmamglass/PATHGENN), a genome-scale metabolic model of Staphylococcus epidermidis RP62A. It holds 97 reactions and 120 genes.
The model names genes by KEGG entries, such as std:SPPN_10495. These are probably homologs, not this organism's own genes.

- 5beta-Cholestane-3alpha,7alpha,26-triol + NAD <=> 3alpha,7alpha-Dihydroxy-5beta-cholestan-26-al + NADH + H+ in the cytosol. rxn03282 (EC 1.1.1.1), encoded by std:SPPN_10495 or ser:SERP2469 or ser:SERP1962 or efq:DR75_2149 or reh:H16_B1699.
- H2O + NAD + 3alpha,7alpha-Dihydroxy-5beta-cholestan-26-al <=> 3alpha,7alpha-Dihydroxy-5beta-cholestanate + NADH + 2 H+ in the cytosol. 3alpha,7alpha-Dihydroxy-5beta-cholestan-26-al:NAD+ oxidoreductase (EC 1.2.1.3), encoded by ser:SERP2084 or ser:SERP1456 or ser:SERP1729 or sld:T261_0279.
- N-Acetylmuramoyl-Ala + H2O <=> N-Acetyl-D-muramoate + L-Alanine in the cytosol. N-Acetylmuramoyl-Ala amidohydrolase (EC 3.5.1.28), encoded by lmo:lmo2558 or sxy:BE24_05230 or scar:DWB96_12785 or ser:SERP1194 or bhan:CGC63_04110 or tpz:Tph_c18470 or bcoh:BC6307_17865 or cdj:BFC22_03470 or bcy:Bcer98_3449 or dfg:B0537_14065 or sha:SH2333.
- 0.5 L-Alanine + 0.25 L-Arginine + 0.5 L-Asparagine + 0.5 L-Aspartate + 0.05 L-Cysteine + 0.25 L-Glutamine + 0.5 L-Glutamate + 0.5 Glycine + 0.05 L-Histidine + 0.5 L-Isoleucine + 0.5 L-Leucine + 0.5 L-Lysine + 0.25 L-Methionine + 0.5 L-Phenylalanine + 0.25 L-Proline + 0.5 L-Serine + 0.5 L-Threonine + 0.05 L-Tryptophan + 0.25 L-Tyrosine + 0.5 L-Valine + H2O + 20 ATP => Protein biosynthesis + 20 ADP + 20 Phosphate in the cytosol. Protein biosynthesis, no gene assigned.
- 0.4 Protein biosynthesis + 0.15 RNA transcription + 0.05 DNA replication + 0.05 Lipid + 0.2 Cell Wall polymer + 0.2 Cofactor Pool + 20 H2O + 20 ATP => Biomass + 20 ADP + 20 Phosphate in the cytosol. Biomass Reaction, no gene assigned.
- Monocarboxylic acid amide + H2O <=> Carboxylic acid + NH3 in the cytosol. Monocarboxylic acid amide amidohydrolase (EC 3.5.1.4), encoded by vei:Veis_0353 or lagg:B0E33_10030.
- Nitrite + 2 Cytochrome c3+ + H2O <=> 2 Cytochrome c2+ + Nitrate + 3 H+ in the cytosol. Nitrite:(acceptor) oxidoreductase (EC 1.7.99.4), encoded by ser:SERP1986 or ser:SERP1987 or ser:SERP1984 or elp:P12B_c1661.
- 2 O2 + 2 NO + NADH-P-OR-NOP <=> H+ + 2 Nitrate + NAD(P)+ in the cytosol. Nitric Oxide,Nad(P)H:Oxygen Oxidoreductase (EC 1.14.12.17), no gene assigned.
- Succinyl-CoA + CO2 + H+ + Reducedferredoxin <=> 2-Oxoglutarate + CoA + Oxidizedferredoxin in the cytosol. 2-oxoglutarate synthase (EC 1.2.7.3), encoded by ser:SERP0857 or ser:SERP0856.
- Glycodeoxycholate + H2O <=> Deoxycholate + Glycine in the cytosol. Glycodeoxycholate amidohydrolase (EC 3.5.1.24), encoded by cbb:CLD_2374.
- Glyoxalate + L-Asparagine <=> Glycine + 2-Oxosuccinamate in the cytosol. ASPAROXO-RXN (EC 2.6.1.-), no gene assigned.
- Taurodeoxycholate + H2O <=> Taurine + Deoxycholate in the cytosol. Taurodeoxycholate amidohydrolase (EC 3.5.1.24), encoded by cbb:CLD_2374.
- Adenosine 3-5-bisphosphate + H2O => Phosphate + AMP in the cytosol. 3'(2'),5'-BISPHOSPHATE-NUCLEOTIDASE-RXN (EC 3.1.3.7), encoded by dal:Dalk_2742 or pca:Pcar_1558 or ser:SERP1267 or aae:aq_1630 or kst:KSMBR1_2007.
- NADH + H+ + Oxidized glutathione <=> NAD + 2 GSH in the cytosol. glutathione-disulfide reductase (EC 1.8.1.7), encoded by llm:llmg_2331 or ser:SERP2195.
- Acyl-[acyl-carrier protein] + NADP <=> trans-2,3-Dehydroacyl-[acyl-carrier protein] + NADPH + H+ in the cytosol. 1.3.1.10-RXN (EC 1.3.1.104, 1.3.1.39), encoded by ser:SERP0601.
- Methanol + H2O2 => Formaldehyde + 2 H2O in the cytosol. Methanol Hydrogen Peroxide Oxidoreductase (EC 1.11.1.21, 1.11.1.6, 1.11.1.7), encoded by rsa:RSal33209_0845 or ser:SERP0903.
- Base Q + tRNA guanine <=> tRNA queuine + Guanine in the cytosol. tRNA-guanine:queuine tRNA-ribosyltransferase (EC 2.4.2.29), encoded by psf:PSE_3210 or ser:SERP1203.
- trdrd + H2S2O3 + O-Acetyl-L-serine <=> Acetate + Sulfite + trdox + H+ + L-Cysteine in the cytosol. O3-Acetyl-L-serine acetate-lyase (adding hydrogen sulfide) (EC 2.5.1.47, 2.5.1.49), encoded by pfla:Pflav_073950 or gfe:Gferi_06120 or ser:SERP0152 or stc:str0846.
- ATP + Acetate + ACP <=> PPi + AMP + H+ + Acetyl-ACP in the cytosol. acetate:[acyl-carrier-protein] ligase (AMP-forming) (EC 6.2.1.35), no gene assigned.
- 3 H2O + NADP + H2S <=> NADPH + 5 H+ + Sulfite in the cytosol. Hydrogen Sulfide Nadp Oxidoreductase, encoded by ser:SERP2190 or ser:SERP2191.
- APS + trdrd <=> AMP + H+ + Sulfite + trdox in the cytosol. Amp,Sulfite:Thioredoxin-Disulfide Oxidoreductase(Adenosine-5'-Phosphosulfate-Forming) (EC 1.8.4.10), no gene assigned.
- L-Cysteine + O-Succinyl-L-homoserine => Succinate + H+ + Cystathionine in the cytosol. O-Succinylhomoserine (Thiol)-Lyase (EC 2.5.1.48), encoded by ser:SERP0037.
- 3 Fumarate + ProtoporphyrinogenIX <=> 3 Succinate + Protoporphyrin in the cytosol. protoporphyrinogen oxidase (anaerobic) (EC 1.3.3.4), no gene assigned.
- Pyruvate + 2-Hydroxyethyl-ThPP <=> TPP + (2S)-2-hydroxy-2-methyl-3-oxobutanoate in the cytosol. (S)-2-Acetolactate pyruvate-lyase (carboxylating) (EC 2.2.1.6), encoded by sep:SE1655 or ser:SERP2155 or ser:SERP1667.
- 2-Oxobutyrate + 2-Hydroxyethyl-ThPP <=> 2-Aceto-2-hydroxybutanoate + TPP in the cytosol. (S)-2-Aceto-2-hydroxybutanoate pyruvate-lyase (carboxylating) (EC 2.2.1.6), encoded by sep:SE1655 or ser:SERP2155 or ser:SERP1667.
- Pyruvate + 2-Hydroxyethyl-ThPP <=> TPP + ALCTT in the cytosol. 2-Acetolactate pyruvate-lyase (carboxylating) (EC 2.2.1.6), encoded by sep:SE1655 or ser:SERP2155 or ser:SERP1667.
- 2 Menaquinol + O2 <=> 2 mql7 + 2 H2O in the cytosol. menaquinol:O2 oxidoreductase (H+-transporting) (EC 1.10.3.12), encoded by ser:SERP0643 or ser:SERP0646 or ser:SERP0645 or ser:SERP0644.
- ATP + Adenylylselenate <=> 3'-Phosphoadenylylselenate + ADP + H+ in the cytosol. ATP:adenylylsulfate 3'-phosphotransferase (EC 2.7.1.25), encoded by pmob:HG718_01310 or fer:FNB15_04195 or nwi:Nwi_2764 or ser:SERP2185 or aoz:HUE56_19560.
- 14 Farnesylfarnesylgeraniol + 37 1-4-Dihydroxy-2-naphthoate <=> 47 2dmmq7 + 27 CO2 + 14 PPi + 135 H+ in the cytosol. R05617_c, encoded by ser:SERP0627.
- [Protein]-L-serine + UDP-N-acetylglucosamine <=> [Protein]-3-O-(N-acetyl-D-glucosaminyl)-L-serine + UDP in the cytosol. UDP-N-acetyl-D-glucosamine:protein-O-beta-N-acetyl-D-glucosaminyl transferase (EC 2.4.1.255), encoded by cyc:PCC7424_2942.
- 2-Propyn-1-al + H2O + NAD <=> Propynoate + NADH + 2 H+ in the cytosol. 2-Propyn-1-al:NAD+ oxidoreductase (EC 1.2.1.3), encoded by ser:SERP2084 or ser:SERP1456 or ser:SERP1729 or sld:T261_0279.
- Sorbitol + NADP <=> L-Sorbose + NADPH + H+ in the cytosol. D-glucitol:NADP+ oxidoreductase (EC 1.1.1.289), encoded by ntr:B0W44_16760.
- H2O + ATP + Selenomethionine <=> Se-Adenosylselenomethionine + Phosphate + PPi + H+ in the cytosol. Atp:L-Selenomethione S-Adenosyltransferase (EC 2.5.1.6), encoded by ser:SERP1352.
- Cyanoglycoside + H2O <=> Cyanohydrin + D-Glucose in the cytosol. Cyanoglycoside glucohydrolase (EC 3.2.1.21), encoded by mfol:DXT68_14260.
- NADP + 6-O-phosphonato-alpha-D-glucopyranose <=> NADPH + H+ + 6-phospho-D-glucono-1-5-lactone in the cytosol. Glucose 6-Phosphate Dehydrogenase (G6P-A) (EC 1.1.1.49), encoded by swa:A284_00505 or ser:SERP1067.
- D-Glc-beta-(1->4)-Glc-alpha-1-diphospho-ditrans,octacis-undecaprenol + GDP-mannose <=> D-Man-alpha-(1->3)-D-Glc-beta-(1->4)-D-Glc-alpha-1-diphospho-ditrans,octacis-undecaprenol + GDP in the cytosol. GDP-mannose:D-Glc-beta-(1->4)-Glc-alpha-1-diphospho-ditrans,octacis-undecaprenol 3-alpha-mannosyltransferase (EC 2.4.1.252), encoded by prd:F7984_04750 or fes:HER31_17020.
- NAD + 4-(Phosphonooxy)-threonine => NADH + CO2 + 3-Amino-2-oxopropyl phosphate in the cytosol. 4-(phosphonooxy)threonine:NAD oxidoreductase (EC 1.1.1.262), encoded by rhj:HZY79_12550.
- 2 GTP <=> cdiGMP + 2 PPi + 2 H+ in the cytosol. Pled (EC 2.7.7.65), encoded by kst:KSMBR1_1896 or mhaz:BHR79_03895 or rpl:H375_3810 or awa:AA650_14330 or hni:W911_10195 or cpaf:C6V80_04745 or stha:NCTC11429_05170 or gtl:EP073_00665 or mhor:MSHOH_2111 or mgm:Mmc1_2943 or salq:SYNTR_2283 or gba:J421_2715.
- Se-Methylselenocysteine + (5-L-Glutamyl)-peptide <=> 5-L-Glutamyl-Se-methylselenocysteine + Peptide in the cytosol. (5-L-Glutamyl)-Peptide:Se-Methylselenocysteine 5-Glutamyltransferase (EC 2.3.2.2), encoded by ser:SERP2103.
- Leukotriene C4 + H2O <=> LTD4 + 2-Aminoglutaric acid in the cytosol. gamma-glutamyltranspeptidase family protein (EC 2.3.2.2), encoded by ser:SERP2103.
- 2-Aminoglutaric acid + H+ + L-3-Cyanoalanine => gamma-Glutamyl-3-aminopropiononitrile + H2O + CO2 in the cytosol. Gamma Glutamyl Beta Aminopropiononitrile Amidohydrolase, encoded by ser:SERP2103.
- N-Acetyl-beta-D-glucosamine + ATP <=> 2-acetamido-2-deoxy-1-O-phosphonato-alpha-D-glucopyranose + ADP + H+ in the cytosol. ATP:N-acetyl-D-glucosamine 1-phosphotransferase (EC 2.7.1.162), encoded by metg:HT051_00430 or pmz:HMPREF0659_A5818.
- 4-Carboxy-4-hydroxy-2-oxoadipate <=> 4-Carboxy-2-oxo-3-hexenedioate + H2O in the cytosol. 4-Carboxy-4-hydroxy-2-oxoadipate hydro-lyase (EC 4.2.1.80), encoded by sep:SE2356 or ebw:BWG_0239.
- tRNA with a 3' cytidine + CTP <=> tRNA with a 3' CC + PPi + H+ in the cytosol. CTP:tRNA cytidylyltransferase (EC 2.7.7.72), encoded by ser:SERP1027.
- tRNA with a 3' CC + ATP <=> tRNA with a 3' CCA end + PPi + H+ in the cytosol. ATP:tRNA adenylyltransferase (EC 2.7.7.72), encoded by ser:SERP1027.
- Cobalt-precorrin 6B + 2 S-Adenosyl-L-methionine <=> Cobalt-precorrin 8 + CO2 + 2 S-Adenosyl-homocysteine + H+ in the cytosol. precorrin-6Y C5,15-methyltransferase (decarboxylating) (EC 2.1.1.132), encoded by lgo:JCM16774_2154.
- H2O + 1,3-Bisphospho-D-glycerate => Phosphate + H+ + 3-Phosphoglycerate in the cytosol. Acylphosphatase (EC 3.6.1.7), encoded by ser:SERP0974.
- Purine + Ribose 1-phosphate => Nebularine + Phosphate in the cytosol. Purine-Nucleoside:Phosphate Ribosyltransferase (EC 2.4.2.1), encoded by ser:SERP1747.
- 2-Dehydro-D-galactonate + NADP <=> 2,5-diketo-D-gluconate + NADPH + H+ in the cytosol. 2-dehydro-L-idonate:NADP+ 5-oxidoreductase (EC 1.1.1.274), encoded by sdv:BN159_1881 or arw:MB46_01105.
- O2 + L-Malate => H2O2 + Oxaloacetate in the cytosol. Malate Oxidase (EC 1.1.3.3), encoded by ser:SERP2168 or ser:SERP2412 or ser:SERP1955 or ser:SERP2312.
- dTDPglucose <=> dTDP-galactose in the cytosol. dTDPglucose 4-epimerase (EC 5.1.3.2), encoded by btm:MC28_4979 or tvo:TVG0060866.
- ATP + D-Fructose <=> ADP + H+ + D-fructose-6-phosphate in the cytosol. Fructokinase (EC 2.7.1.1, 2.7.1.4), encoded by ser:SERP1494.
- H2O + 2 NAD + L-Histidinol <=> 2 NADH + 3 H+ + L-Histidine in the cytosol. Histidinol dehydrogenase (EC 1.1.1.23), encoded by ser:SERP2305.
- 2 S + Protein N6-(octanoyl)lysine + S-Adenosyl-L-methionine <=> L-Methionine + H+ + 5'-Deoxyadenosine + Protein N6-(lipoyl)lysine in the cytosol. Protein N6 Octanoyl Lysine Sulfur Sulfurtransferase, encoded by ser:SERP0511.
- L-2-Amino-4-(hydroxymethylphosphinyl)butanoate + Acetyl-CoA <=> N-Acetylphinothricin + CoA + H+ in the cytosol. acetyl-CoA:phosphinothricin N-acetyltransferase (EC 2.3.1.183), encoded by scot:HBA18_07525.
- S-(3-Methylbutanoyl)-dihydrolipoamide + CoA <=> Isovaleryl-CoA + Dihydrolipoamide in the cytosol. Dihydrolipoyllysine-Residue (2-Methylpropanoyl)Transferase, Isovaleryl-Coa Forming (EC 2.3.1.168), encoded by ser:SERP1076.
- Dihydrolipoamide + NAD <=> NADH + H+ + Lipoamide in the cytosol. Dihydrolipoamide Dehydrogenase (EC 1.8.1.4), encoded by ser:SERP2327 or ser:SERP0683 or ser:SERP1079.
- Lipoamide + Pyruvate + H+ => S-Acetyldihydrolipoamide + CO2 in the cytosol. PYRUVATEDECARB-RXN (EC 1.2.4.1), encoded by salt:AO058_01055 or ser:SERP0681 or ppd:Ppro_1027 or ser:SERP0680.
- 3-Methyl-2-oxobutanoate + H+ + Lipoamide => S-(2-Methylpropionyl)-dihydrolipoamide + CO2 in the cytosol. 3-Methyl-2-Oxobutanoate:Lipoamide Oxidoreductase(Decarboxylating And Acceptor-2-Methylpropanoylating) (EC 1.2.4.4), encoded by ser:SERP1078 or sta:STHERM_c19760 or ser:SERP1077.
- 2-Oxo-3-methylvalerate + H+ + Lipoamide <=> S-(2-Methylbutanoyl)-dihydrolipoamide + CO2 in the cytosol. 2-oxoisovalerate dehydrogenase, putative / 3-methyl-2-oxobutanoate dehydrogenase, putative / branched-chain alpha-keto acid dehydrogenase E1 alpha subunit, putative (EC 1.2.4.4), encoded by ser:SERP1078 or sta:STHERM_c19760 or ser:SERP1077.
- CoA + S-(2-Methylbutanoyl)-dihydrolipoamide <=> 2-Methylbutyryl-CoA + Dihydrolipoamide in the cytosol. Dihydrolipoyllysine-Residue (2-Methylpropanoyl)Transferase, 2-Methylbutanoyl-Coa Forming (EC 2.3.1.168), encoded by ser:SERP1076.
- tRNA uridine + C15812 + ATP <=> tRNA containing s2U + C15811 + PPi + AMP in the cytosol. [enzyme]-S-sulfanylcysteine:tRNA-uridine sulfurtransferase(ATP-hydrolysing) (EC 2.8.1.4), encoded by ser:SERP1185.
- Citrate <=> Isocitrate in the cytosol. Aconitate Hydratase, Glyoxysome (EC 4.2.1.3), encoded by ser:SERP0921.
- H2O + UDPMurAc(oyl-L-Ala-D-gamma-Glu-L-Lys-D-Ala-D-Ala) <=> UDP-N-acetylmuramoyl-L-alanyl-D-glutamyl-L-lysyl-D-alanine + D-Alanine in the cytosol. UDP-N-acetylmuramoyl-L-alanyl-gamma-D-glutamyl-L-lysyl-D-alanyl-D-alanine carboxypeptidase, no gene assigned.
- H2O + UDP-N-acetylmuramoyl-L-alanyl-D-glutamyl-L-lysyl-D-alanyl-D-alanine <=> UDP-N-acetylmuramoyl-L-alanyl-D-glutamyl-L-lysyl-D-alanine + D-Alanine in the cytosol. Udp-N-Acetylmuramoyl-L-Alanyl-Gamma-D-Glutamyl-L-Lysyl-D-Alanyl-D-Alanine Carboxypeptidase (EC 3.4.17.8), no gene assigned.
- N-Acetyl-beta-D-mannosaminyl-1,4-N-acetyl-D- glucosaminyldiphosphoundecaprenol + CDPglycerol => Teichoic acid + CMP in the cytosol. Teichoic acid biosynthesis, no gene assigned.
- 0.05 Teichoic acid + 1.5 generic peptidoglycan (mass) => Cell Wall polymer in the cytosol. Gram positive cell wall biosynthesis, no gene assigned.
- H2O + 5-Methyltetrahydrofolate => 4 H+ + 10-Formyltetrahydrofolate in the cytosol. Methenyltetrahydrofolate cyclohydrolase (EC 3.5.4.9), no gene assigned.
- 1,2-Diacyl-sn-glycerol ditetradecanoyl + ATP <=> ADP + 1,2-ditetradecanoyl-sn-glycerol 3-phosphate in the cytosol. diacylglycerol kinase (n-C14:0) (EC 2.7.1.107), no gene assigned.
- 1,2-ditetradecanoyl-sn-glycerol 3-phosphate + CTP <=> CDP-1,2-ditetradecanoylglycerol + PPi + H+ in the cytosol. CDP-diacylglycerol synthetase (n-C14:0) (EC 2.7.7.41), no gene assigned.
- Glycerol-3-phosphate + CDP-1,2-ditetradecanoylglycerol <=> CMP + Phosphatidylglycerophosphate ditetradecanoyl in the cytosol. Phosphatidylglycerol synthase (n-C14:0) (EC 2.7.8.5), no gene assigned.
- 0.005 Phosphatidylglycerophosphate ditetradecanoyl + 0.005 Phosphatidylglycerophosphate dihexadecanoyl + 0.005 Phosphatidylglycerol dioctadecanoyl + 0.005 Diglucosyl-1,2 dimyristoylglycerol + 0.005 Monoglucosyl-1,2 dimyristoylglycerol + 0.005 Diglucosyl-1,2 dipalmitoylglycerol + 0.005 Monoglucosyl-1,2 dipalmitoylglycerol => Lipid in the cytosol. Lipid composition, no gene assigned.
- 1-tetradecanoyl-sn-glycerol 3-phosphate + H+ + Myristoyl-ACP <=> 1,2-ditetradecanoyl-sn-glycerol 3-phosphate + ACP in the cytosol. 1-tetradecanoyl-sn-glycerol 3-phosphate O-acyltransferase (n-C14:0) (EC 2.3.1.51), no gene assigned.
- Glycerol-3-phosphate + Myristoyl-ACP <=> ACP + 1-tetradecanoyl-sn-glycerol 3-phosphate in the cytosol. glycerol-3-phosphate acyltransferase (C14:0) (EC 2.3.1.15), no gene assigned.
- 0.005 Na+ + 0.005 K+ + 0.005 BIOT + 0.005 PAN + 0.005 Pyridoxol + 0.005 Folate + 0.005 Nicotinamide + 0.005 ABEE + 0.005 Riboflavin + 0.005 Thiamin + 0.005 Co2+ + 0.005 Mn2+ + 0.005 Mg + 0.005 Ca2+ + 0.005 Fe2+ + 0.005 Cl- + 0.005 Acetyl-CoA + 0.0005 CoA + 0.0005 FAD + 0.005 NAD + 0.005 NADH + 0.005 NADP + 0.005 NADPH + 0.005 ATP + 0.005 ADP + 0.5 Phosphate + 0.005 PPi + 0.005 GTP + 0.005 GDP => Cofactor Pool in the cytosol. Cofactor Pool, no gene assigned.
- dATP + 0.5 dCTP + TTP + 0.5 dGTP + 4 ATP + H2O => DNA replication + 4 ADP + 4 Phosphate + PPi in the cytosol. DNA replication, no gene assigned.
- 12 Reduced-ferredoxins + 40 H2O + 40 ATP + N2 <=> 12 Oxidized-ferredoxins + 40 ADP + 40 Phosphate + 2 NH3 + 26 H+ + 3 H2 in the cytosol. rxn41598_c (EC 1.18.6.2), no gene assigned.
- 0.5 CTP + 0.5 UTP + 2 ATP + 0.5 GTP + H2O => RNA transcription + 2 ADP + 2 Phosphate + PPi in the cytosol. RNA transcription, no gene assigned.
- 1,2-Diacyl-sn-glycerol dihexadecanoyl + ATP <=> ADP + 1,2-dihexadecanoyl-sn-glycerol 3-phosphate in the cytosol. diacylglycerol kinase (n-C16:0) (EC 2.7.1.107), no gene assigned.
- 1,2-dihexadecanoyl-sn-glycerol 3-phosphate + CTP <=> CDP-1,2-dihexadecanoylglycerol + PPi + H+ in the cytosol. CDP-diacylglycerol synthetase (n-C16:0) (EC 2.7.7.41), no gene assigned.
- Glycerol-3-phosphate + CDP-1,2-dihexadecanoylglycerol <=> CMP + Phosphatidylglycerophosphate dihexadecanoyl in the cytosol. Phosphatidylglycerol synthase (n-C16:0) (EC 2.7.8.5), no gene assigned.
- H2O + 1,2-dihexadecanoyl-sn-glycerol 3-phosphate <=> H+ + Palmitate + 2-hexadecanoyl-sn-glycerol 3-phosphate in the cytosol. Phospholipase A1 (phosphatidate, n-C16:0) (periplasm) (EC 3.1.1.32), no gene assigned.
- 2-hexadecanoyl-sn-glycerol 3-phosphate + H2O <=> 2 H+ + Glycerol-3-phosphate + Palmitate in the cytosol. Lysophospholipase L2 (2-acylglycerophosphotidate, n-C16:0) (EC 3.1.1.5), no gene assigned.
- H2O + 1-octadecanoyl-sn-glycerol 3-phosphate <=> H+ + Glycerol-3-phosphate + ocdca in the cytosol. Lysophospholipase L1 (2-acylglycerophosphotidate, n-C18:0) (periplasm) (EC 3.1.1.5), no gene assigned.
- 1,2-dioctadecanoyl-sn-glycerol 3-phosphate + H2O <=> ocdca + 1-octadecanoyl-sn-glycerol 3-phosphate + 2 H+ in the cytosol. Phospholipase A2 (phosphatidate, n-C18:0) (periplasm) (EC 3.1.1.4), no gene assigned.
- UDP-glucose + 1,2-Diacyl-sn-glycerol ditetradecanoyl <=> UDP + Monoglucosyl-1,2 dimyristoylglycerol in the cytosol. myristoyl-UDP-glucosyltransferase (monoglucosyl), no gene assigned.
- UDP-glucose + Monoglucosyl-1,2 dimyristoylglycerol <=> UDP + Diglucosyl-1,2 dimyristoylglycerol in the cytosol. myristoyl-UDP-glucosyltransferase (diglucosyl), no gene assigned.
- UDP-glucose + 1,2-Diacyl-sn-glycerol dihexadecanoyl <=> UDP + Monoglucosyl-1,2 dipalmitoylglycerol in the cytosol. palmitoyl-UDP-glucosyltransferase (monoglucosyl), no gene assigned.
- Monoglucosyl-1,2 dipalmitoylglycerol + UDP-glucose <=> Diglucosyl-1,2 dipalmitoylglycerol + UDP in the cytosol. palmitoyl-UDP-glucosyltransferase (diglucosyl), no gene assigned.
- Undecaprenyl-diphospho-N-acetylmuramoyl-(N-acetylglucosamine)-L-alanyl-gamma-D-glutamyl-L-lysyl-D-alanyl-D-alanine + Undecaprenyl-diphospho-N-acetylmuramoyl--N-acetylglucosamine-L-ala-D-glu-meso-2-6-diaminopimeloyl-D-ala-D-ala + 4 ATP + H2O => generic peptidoglycan (mass) + Bactoprenyl diphosphate + 0.5 D-Alanine + 4 ADP + 4 Phosphate in the cytosol. Peptidoglycan synthesis, no gene assigned.
- H2O [extracellular] + ATP [cytosol] + 2 K+ [extracellular] + 3 Na+ [extracellular] <=> ADP [cytosol] + Phosphate [cytosol] + H+ [cytosol] + 2 K+ [cytosol] + 3 Na+ [cytosol]. Sodium Pump (EC 3.6.3.9, 7.2.2.l), no gene assigned.
- Carboxybiotin-carboxyl-carrier protein + Acetyl-CoA <=> Holo-[carboxylase] + Malonyl-CoA in the cytosol. Acetyl-Coa Carboxylase (Biotin-Dependent) (EC 6.4.1.2), encoded by ser:SERP1263 or ser:SERP1264.
- 16 NADPH + Acetyl-CoA + 23 H+ + 8 Malonyl-CoA => 7 H2O + 16 NADP + 9 CoA + 8 CO2 + ocdca in the cytosol. B-Ketoacyl Synthetase (Octadecanoate), no gene assigned.
- 14 NADPH + Acetyl-CoA + 20 H+ + 7 Malonyl-CoA => 6 H2O + 14 NADP + 8 CoA + 7 CO2 + Palmitate in the cytosol. B-Ketoacyl Synthetase (Palmitate, N-C16:0), no gene assigned.
- ATP + H2CO3 + Holo-[carboxylase] <=> ADP + Phosphate + H+ + Carboxybiotin-carboxyl-carrier protein in the cytosol. biotin carboxylase (EC 6.3.4.14), encoded by ser:SERP1169 or ser:SERP1087.
- cardiolipin tetraoctadecanoyl + H2O <=> 1,2-dioctadecanoyl-sn-glycerol 3-phosphate + Phosphatidylglycerol dioctadecanoyl in the cytosol. cardiolipin hydrolase (periplasm, n-C18:0), no gene assigned.
- 2 Phosphatidylglycerol dioctadecanoyl <=> Glycerol + cardiolipin tetraoctadecanoyl in the cytosol. cardiolipin synthase (periplasmic, n-C18:0), no gene assigned.